Transport reactions in Homo sapiens (part 18 of 21)
Subsystem of blankName (saracardoso/Metabolic_Models), a genome-scale metabolic model of Homo sapiens. It holds 4034 reactions and 586 genes.

3366. Transport of 5-Guanidino-2-Oxopentanoic Acid, Extracellular
   5-guanidino-2-oxopentanoate [cytosol] <-> 5-guanidino-2-oxopentanoate [extracellular]

3367. Transport of 3Beta-Hydroxyandrost-5-En-17-One
   ATP [cytosol] + dehydroepiandrosterone [cytosol] + H2O [cytosol] -> ADP [cytosol] + H+ [cytosol] + Pi [cytosol] + dehydroepiandrosterone [extracellular]
   Evidence: PMID 15448171

3368. Transport of 16Alpha-Hydroxydehydroepiandrosterone, Endoplasmatic Reticulum
   16alpha-hydroxydehydroepiandrosterone [endoplasmic reticulum] + ATP [cytosol] + H2O [cytosol] -> ADP [cytosol] + H+ [cytosol] + Pi [cytosol] + 16alpha-hydroxydehydroepiandrosterone [cytosol]
   Evidence: PMID 15290871 Closed in the default model.

3369. Transport of 16Alpha-Hydroxydehydroepiandrosterone, Extracellular
   ATP [cytosol] + H2O [cytosol] + 16alpha-hydroxydehydroepiandrosterone [cytosol] -> ADP [cytosol] + H+ [cytosol] + Pi [cytosol] + 16alpha-hydroxydehydroepiandrosterone [extracellular]
   Genes: ABCB1
   Evidence: PMID 15290871 Closed in the default model.

3370. Transport of 5Alpha-Androstane-3, 17-Dione, Endoplasmatic Reticulum
   5alpha-androstane-3,17-dione [endoplasmic reticulum] + ATP [cytosol] + H2O [cytosol] -> 5alpha-androstane-3,17-dione [cytosol] + ADP [cytosol] + H+ [cytosol] + Pi [cytosol]
   Evidence: PMID 15290871 Closed in the default model.

3371. Transport of 5Alpha-Androstane-3, 17-Dione, Extracellular
   5alpha-androstane-3,17-dione [cytosol] + ATP [cytosol] + H2O [cytosol] -> ADP [cytosol] + H+ [cytosol] + Pi [cytosol] + 5alpha-androstane-3,17-dione [extracellular]
   Genes: ABCB1
   Evidence: PMID 15290871

3372. Transport of Estrone, Extracellular
   ATP [cytosol] + estrone [cytosol] + H2O [cytosol] -> ADP [cytosol] + H+ [cytosol] + Pi [cytosol] + estrone [extracellular]
   Evidence: PMID 15290871, 11105986

3373. Transport of 2-Hydroxyestrone, Extracellular
   2-hydroxyestrone [cytosol] + ATP [cytosol] + H2O [cytosol] -> ADP [cytosol] + H+ [cytosol] + Pi [cytosol] + 2-hydroxyestrone [extracellular]
   Evidence: PMID 15290871, 11105986

3374. Transport of Cholesterol-Ester-Palm, Endoplasmatic Reticulum, within Lipoproteins
   cholesterol-ester-palm [endoplasmic reticulum] -> cholesterol-ester-palm [cytosol]
   Evidence: PMID 10998465 Closed in the default model.

3375. Transport of Cholesterol-Ester-Palm, Extracellular Space, within Lipoproteins
   cholesterol-ester-palm [cytosol] -> cholesterol-ester-palm [extracellular]
   Evidence: PMID 10998465 Closed in the default model.

3376. Transport of (24S)-24-Hydroxycholesterol, Endoplasmatic Reticulum, within Lipoproteins
   24-hydroxycholesterol [endoplasmic reticulum] -> 24-hydroxycholesterol [cytosol]
   Evidence: PMID 10998465 Closed in the default model.

3377. Transport of (24S)-24-Hydroxycholesterol, Extracellular Space, within Lipoproteins
   24-hydroxycholesterol [cytosol] -> 24-hydroxycholesterol [extracellular]
   Evidence: PMID 10998465

3378. Transport of 25-Hydroxycholesterol, Endoplasmatic Reticulum, within Lipoproteins
   25-hydroxycholesterol [endoplasmic reticulum] -> 25-hydroxycholesterol [cytosol]
   Evidence: PMID 10998465

3379. Transport of 25-Hydroxycholesterol, Extracellular Space, within Lipoproteins
   25-hydroxycholesterol [cytosol] -> 25-hydroxycholesterol [extracellular]
   Evidence: PMID 10998465

3380. Transport of Desmosterol, Endoplasmatic Reticulum, within Lipoproteins
   desmosterol [endoplasmic reticulum] -> desmosterol [cytosol]
   Evidence: PMID 10998465 Closed in the default model.

3381. Transport of Desmosterol, Extracellular Space, within Lipoproteins
   desmosterol [cytosol] -> desmosterol [extracellular]
   Evidence: PMID 10998465

3382. Transport of 3-Iodo-L-Tyrosine
   3-iodo-L-tyrosine [cytosol] + Na+ [extracellular] <-> Na+ [cytosol] + 3-iodo-L-tyrosine [extracellular]

3383. Transport of 3, 5-Diiodo-L-Tyrosine
   3,5-diiodo-L-tyrosine [cytosol] + Na+ [extracellular] <-> Na+ [cytosol] + 3,5-diiodo-L-tyrosine [extracellular]

3384. Transport of 13-Cis-Retinoate
   13-cis-retinoate [cytosol] <-> 13-cis-retinoate [extracellular]

3385. Transport of 9-Cis-Retinoate
   9-cis-retinoate [cytosol] <-> 9-cis-retinoate [extracellular]

3386. 2, 5-Dihydroxybenzoate Diffusion, Cytosol
   2,5-dihydroxybenzoate [cytosol] <-> 2,5-dihydroxybenzoate [extracellular]

3387. Formyl-N-Acetyl-5-Methoxykynurenamine Diffusion, Cytosol
   formyl-N-acetyl-5-methoxykynurenamine [cytosol] <-> formyl-N-acetyl-5-methoxykynurenamine [extracellular]

3388. Peroxynitrite Diffusion, Cytosol
   peroxynitrite [cytosol] <-> peroxynitrite [extracellular]
   Evidence: PMID 19267456

3389. Transport of HomocysteineThiolactone
   homocysteine-thiolactone [cytosol] <-> homocysteine-thiolactone [extracellular]
   Evidence: PMID 22406444

3390. Transport (ATP-Dependent) into Extracellular Space
   ATP [cytosol] + gamma-glutamyl-cysteine [cytosol] + H2O [cytosol] -> ADP [cytosol] + H+ [cytosol] + Pi [cytosol] + gamma-glutamyl-cysteine [extracellular]
   Evidence: PMID 12897433

3391. Melatonin Diffusion, Cytosol
   melatonin [cytosol] -> melatonin [extracellular]
   Evidence: PMID 15649735

3392. 6-Hydroxymelatonin Diffusion, Cytosol
   6-hydroxymelatonin [cytosol] -> 6-hydroxymelatonin [extracellular]

3393. Assumed Passive Diffusion into Extracellular Space
   picolinic acid [cytosol] <-> picolinic acid [extracellular]

3394. Assumed Passive Diffusion into Extracellular Space
   uroporphyrin I [cytosol] <-> uroporphyrin I [extracellular]

3395. Assumed Passive Diffusion into Extracellular Space
   porphobilinogen [cytosol] <-> porphobilinogen [extracellular]

3396. Assumed Passive Diffusion into Extracellular Space
   propane-1,2-diol [cytosol] <-> propane-1,2-diol [extracellular]

3397. Assumed Passive Diffusion into Extracellular Space
   S-adenosylmethioninamine [cytosol] -> S-adenosylmethioninamine [extracellular]
   Evidence: PMID 12031851 Closed in the default model.

3398. Assumed Passive Diffusion into Extracellular Space
   L-xylulose [cytosol] <-> L-xylulose [extracellular]

3399. Assumed Passive Diffusion into Extracellular Space
   D-xylulose [cytosol] <-> D-xylulose [extracellular]

3400. Assumed Passive Diffusion into Extracellular Space
   D-gluconic acid [cytosol] <-> D-gluconic acid [extracellular]

3401. Assumed Passive Diffusion into Extracellular Space
   malonic-dialdehyde [cytosol] <-> malonic-dialdehyde [extracellular]
   Evidence: PMID 7132582

3402. Assumed Passive Diffusion into Extracellular Space
   imidazole-4-acetate [extracellular] <-> imidazole-4-acetate [cytosol]

3403. Passive Diffusion into Extracellular Space
   sphinganine [extracellular] <-> sphinganine [cytosol]
   Evidence: PMID 16009329, 25133174

3404. MAR08737
   sphinganine [cytosol] <-> sphinganine [endoplasmic reticulum]

3405. Assumed Passive Diffusion into Extracellular Space
   2-arachidonoylglycerol [cytosol] <-> 2-arachidonoylglycerol [extracellular]
   Evidence: PMID 16808043, 25817877

3406. Transport (ATP-Dependent) into Extracellular Space
   12,13-hydroxyoctadec-9(z)-enoate [cytosol] + ATP [cytosol] + H2O [cytosol] -> ADP [cytosol] + H+ [cytosol] + Pi [cytosol] + 12,13-hydroxyoctadec-9(z)-enoate [extracellular]
   Evidence: PMID 9831619, 5555776, 23104810

3407. Transport (ATP-Dependent) into Extracellular Space
   9,10-hydroxyoctadec-12(Z)-enoate [cytosol] + ATP [cytosol] + H2O [cytosol] -> ADP [cytosol] + H+ [cytosol] + Pi [cytosol] + 9,10-hydroxyoctadec-12(Z)-enoate [extracellular]
   Evidence: PMID 9831619, 5555776, 23104810

3408. Transport to Extracellular Space
   fructose-1,6-bisphosphate [cytosol] <-> fructose-1,6-bisphosphate [extracellular]

3409. Transport of Cocaine
   cocaine [extracellular] <-> cocaine [cytosol]

3410. Transport of Cocaine, Endoplasmic Reticulum
   cocaine [cytosol] <-> cocaine [endoplasmic reticulum]

3411. Transport of 5-Amino-2-Oxopentanoic Acid, Peroxisome
   5-amino-2-oxopentanoic acid [peroxisome] <-> 5-amino-2-oxopentanoic acid [cytosol]

3412. Transport of 5-Amino-2-Oxopentanoic Acid, Extracellular
   5-amino-2-oxopentanoic acid [cytosol] <-> 5-amino-2-oxopentanoic acid [extracellular]

3413. Transport of Lanosterol, Endoplasmic Reticulum
   lanosterol [endoplasmic reticulum] -> lanosterol [cytosol] Closed in the default model.

3414. Transport of Lanosterol
   lanosterol [cytosol] -> lanosterol [extracellular]
   Evidence: PMID 10998465

3415. Dopamine 4-0-Sulfate Transport (Diffusion)
   Dopamine 4-O-Sulphate [cytosol] -> Dopamine 4-O-Sulphate [extracellular]
   Evidence: PMID 23826355

3416. Dopamine 4-O-Glucuronide Transport, EC 3.6.3.44
   ATP [cytosol] + H2O [cytosol] + Dopamine-4-O-Glucuronide [cytosol] -> ADP [cytosol] + H+ [cytosol] + Pi [cytosol] + Dopamine-4-O-Glucuronide [extracellular]
   Genes: ABCC1

3417. Dopamine 3-O-Glucuronide Transport, EC 3.6.3.44
   ATP [cytosol] + H2O [cytosol] + Dopamine-3-O-Glucuronide [cytosol] -> ADP [cytosol] + H+ [cytosol] + Pi [cytosol] + Dopamine-3-O-Glucuronide [extracellular]
   Genes: ABCC1
   Evidence: PMID 8640791

3418. Transport of 5-S-Glutathionyl-L-Dopa, EC 3.6.3.44
   5-S-glutathionyl-L-dopa [cytosol] + ATP [cytosol] + H2O [cytosol] -> ADP [cytosol] + H+ [cytosol] + Pi [cytosol] + 5-S-glutathionyl-L-dopa [extracellular]
   Genes: RALBP1 or ABCC1
   Evidence: PMID 9164836

3419. Transport of 5-S-Cysteinyldopa
   5-S-cysteinyldopa [cytosol] -> 5-S-cysteinyldopa [extracellular] Closed in the default model.

3420. Transport of 4-S-Glutathionyl-5, 6-Dihydroxyindoline
   ATP [cytosol] + H2O [cytosol] + 4-S-Glutathionyl-5,6-Dihydroxyindoline [cytosol] -> ADP [cytosol] + H+ [cytosol] + Pi [cytosol] + 4-S-Glutathionyl-5,6-Dihydroxyindoline [extracellular] Closed in the default model.

3421. Transport of 5-S-Cysteinyldopamine
   5-S-Cysteinyldopamine [cytosol] -> 5-S-Cysteinyldopamine [extracellular] Closed in the default model.

3422. Transport of 5-S-Glutathionyl-Dopamine, EC 3.6.3.44
   5-S-glutathionyl-dopamine [cytosol] + ATP [cytosol] + H2O [cytosol] -> ADP [cytosol] + H+ [cytosol] + Pi [cytosol] + 5-S-glutathionyl-dopamine [extracellular]
   Genes: RALBP1 or ABCC1

3423. Transport of 6, 7-Dihydroxy-1, 2, 3, 4-Tetrahydroisoquinoline
   6,7-dihydroxy-1,2,3,4-tetrahydroisoquinoline [cytosol] -> 6,7-dihydroxy-1,2,3,4-tetrahydroisoquinoline [extracellular]
   Evidence: PMID 8420138 Closed in the default model.

3424. Transport of 6, 7-Dihydroxy-1, 2, 3, 4-Tetrahydroisoquinoline
   1,2-dehydrosalsolinol [cytosol] -> 1,2-dehydrosalsolinol [extracellular]
   Evidence: PMID 8420138 Closed in the default model.

3425. Ganglioside Ga1 (Asialo Gm1) Endocytosis
   GA1 [extracellular] -> GA1 [lysosome]

3426. Lactosylceramide Endocytosis
   Galactosyl Glucosyl Ceramide [extracellular] -> Galactosyl Glucosyl Ceramide [Golgi apparatus] Closed in the default model.

3427. Lactosylceramide Endocytosis
   Galactosyl Glucosyl Ceramide [extracellular] -> Galactosyl Glucosyl Ceramide [lysosome] Closed in the default model.

3428. Ganglioside Gd3 Endocytosis
   GD3 [extracellular] -> GD3 [Golgi apparatus]

3429. Ganglioside Gd3 Endocytosis
   GD3 [extracellular] -> GD3 [lysosome]

3430. Transport of Gd3, Lysosomal
   GD3 [lysosome] -> GD3 [cytosol]

3431. Ganglioside Gm1 Endocytosis
   Ganglioside Gm1 [extracellular] -> Ganglioside Gm1 [lysosome] Closed in the default model.

3432. Ganglioside Gm2 Endocytosis
   GM2 [extracellular] -> GM2 [Golgi apparatus]

3433. Ganglioside Gm2 Endocytosis
   GM2 [extracellular] -> GM2 [lysosome]

3434. Omega Hydroxy Testosterone Transport
   19-hydroxytestosterone [cytosol] -> 19-hydroxytestosterone [endoplasmic reticulum] Closed in the default model.

3435. UDPgalactose Transport (Nuclear)
   UDP-galactose [cytosol] -> UDP-galactose [nucleus] Closed in the default model.

3436. UDPgalactose Transport, Endoplasmatic Reticulum
   UDP-galactose [cytosol] -> UDP-galactose [endoplasmic reticulum] Closed in the default model.

3437. Fatty Acid Intracellular Transport, Mitochondrial
   (9Z,12Z,15Z,18Z)-tetracosatetraenoyl-CoA [cytosol] -> (9Z,12Z,15Z,18Z)-tetracosatetraenoyl-CoA [mitochondria] Closed in the default model.

3438. Fatty Acid Intracellular Transport, Mitochondrial
   (6Z,9Z,12Z,15Z,18Z)-tetracosapentaenoyl-CoA [cytosol] -> (6Z,9Z,12Z,15Z,18Z)-tetracosapentaenoyl-CoA [mitochondria] Closed in the default model.

3439. Fatty Acid Intracellular Transport, Mitochondrial
   (9Z,12Z,15Z,18Z,21Z)-tetracosapentaenoyl-CoA [cytosol] -> (9Z,12Z,15Z,18Z,21Z)-tetracosapentaenoyl-CoA [mitochondria] Closed in the default model.

3440. Transport of 3, 4-Dihydroxyphenylethanol via Passive Diffusion
   3,4-Dihydroxyphenylethanol [extracellular] <-> 3,4-Dihydroxyphenylethanol [cytosol]

3441. Galactocerebroside Intracellular Transport
   D-galactosyl-N-acylsphingosine [cytosol] -> D-galactosyl-N-acylsphingosine [endoplasmic reticulum] Closed in the default model.

3442. Galactocerebroside Intracellular Transport
   D-galactosyl-N-acylsphingosine [cytosol] -> D-galactosyl-N-acylsphingosine [nucleus] Closed in the default model.

3443. Ceramide Transport Protei
   ceramide pool [cytosol] -> ceramide pool [nucleus] Closed in the default model.

3444. Transport of Gd1A
   GD1a [Golgi apparatus] -> GD1a [cytosol] Closed in the default model.

3445. ADP/ATP Transporter, Golgi
   ADP [Golgi apparatus] + ATP [cytosol] -> ADP [cytosol] + ATP [Golgi apparatus]

3446. Transport of Gd1B
   GD1b [cytosol] <-> GD1b [lysosome]

3447. Adenosine 3', 5'-Bisphosphate Lysosome Transport
   PAP [lysosome] -> PAP [cytosol] Closed in the default model.

3448. Glucuronidated bile acid excretion (CA-24G)
   ATP [cytosol] + H2O [cytosol] + Cholic acid-24glucuronide, CA-24G [cytosol] -> ADP [cytosol] + H+ [cytosol] + Pi [cytosol] + Cholic acid-24glucuronide, CA-24G [extracellular]
   Genes: ABCC2 or ABCC3 or ABCG2
   Evidence: PMID 10529008, 25210150 Closed in the default model.

3449. Glucuronidated Compound Transport (CA-24G)
   Cholic acid-24glucuronide, CA-24G [cytosol] -> Cholic acid-24glucuronide, CA-24G [endoplasmic reticulum] Closed in the default model.

3450. Glucuronidated bile acid excretion (CDCA-24G)
   ATP [cytosol] + H2O [cytosol] + Chenodeoxycholic acid-24glucuronide, CDCA-24G [cytosol] -> ADP [cytosol] + H+ [cytosol] + Pi [cytosol] + Chenodeoxycholic acid-24glucuronide, CDCA-24G [extracellular]
   Genes: ABCC2 or ABCB11 or ABCC3 or ABCG2
   Evidence: PMID 10529008, 25210150 Closed in the default model.

3451. Glucuronidated Compound Transport (CDCA-24G)
   Chenodeoxycholic acid-24glucuronide, CDCA-24G [cytosol] -> Chenodeoxycholic acid-24glucuronide, CDCA-24G [endoplasmic reticulum] Closed in the default model.

3452. Glucuronidated bile acid excretion (CDCA-3G)
   ATP [cytosol] + H2O [cytosol] + Chenodeoxycholic acid-3glucuronide, CDCA-3G [cytosol] -> ADP [cytosol] + H+ [cytosol] + Pi [cytosol] + Chenodeoxycholic acid-3glucuronide, CDCA-3G [extracellular]
   Genes: ABCC2 or ABCB11 or ABCC3 or ABCG2
   Evidence: PMID 10529008, 25210150 Closed in the default model.

3453. Glucuronidated Compound Transport (CDCA-3G)
   Chenodeoxycholic acid-3glucuronide, CDCA-3G [cytosol] -> Chenodeoxycholic acid-3glucuronide, CDCA-3G [endoplasmic reticulum] Closed in the default model.

3454. Glucuronidated bile acid excretion (DCA-24g)
   ATP [cytosol] + H2O [cytosol] + Deoxycholic acid-24glucuronide, CDA-24G [cytosol] -> ADP [cytosol] + H+ [cytosol] + Pi [cytosol] + Deoxycholic acid-24glucuronide, CDA-24G [extracellular]
   Genes: ABCC2 or ABCB11 or ABCC3 or ABCG2
   Evidence: PMID 10529008, 25210150 Closed in the default model.

3455. Glucuronidated Compound Transport (DCA-24g)
   Deoxycholic acid-24glucuronide, CDA-24G [cytosol] -> Deoxycholic acid-24glucuronide, CDA-24G [endoplasmic reticulum] Closed in the default model.

3456. Glucuronidated bile acid excretion (DCA-3G)
   ATP [cytosol] + H2O [cytosol] + Deoxycholic acid-3glucuronide, CDA-3G [cytosol] -> ADP [cytosol] + H+ [cytosol] + Pi [cytosol] + Deoxycholic acid-3glucuronide, CDA-3G [extracellular]
   Genes: ABCC2 or ABCB11 or ABCC3 or ABCG2
   Evidence: PMID 10529008, 25210150 Closed in the default model.

3457. Glucuronidated Compound Transport (DCA-3G)
   Deoxycholic acid-3glucuronide, CDA-3G [cytosol] -> Deoxycholic acid-3glucuronide, CDA-3G [endoplasmic reticulum] Closed in the default model.

3458. Glucuronidated bile acid excretion (HCA-24G)
   ATP [cytosol] + H2O [cytosol] + Hyocholic acid-24glucuronide, HCA-24G [cytosol] -> ADP [cytosol] + H+ [cytosol] + Pi [cytosol] + Hyocholic acid-24glucuronide, HCA-24G [extracellular]
   Genes: ABCC2 or ABCB11 or ABCC3 or ABCG2
   Evidence: PMID 10529008, 25210150 Closed in the default model.

3459. Glucuronidated Compound Transport (HCA-24G)
   Hyocholic acid-24glucuronide, HCA-24G [cytosol] -> Hyocholic acid-24glucuronide, HCA-24G [endoplasmic reticulum] Closed in the default model.

3460. Glucuronidated bile acid excretion (HCA-6G)
   ATP [cytosol] + H2O [cytosol] + Hyocholic acid-6glucuronide, HCA-6G [cytosol] -> ADP [cytosol] + H+ [cytosol] + Pi [cytosol] + Hyocholic acid-6glucuronide, HCA-6G [extracellular]
   Genes: ABCC2 or ABCB11 or ABCC3 or ABCG2
   Evidence: PMID 10529008, 25210150 Closed in the default model.

3461. Glucuronidated Compound Transport (HCA-6G)
   Hyocholic acid-6glucuronide, HCA-6G [cytosol] -> Hyocholic acid-6glucuronide, HCA-6G [endoplasmic reticulum] Closed in the default model.

3462. Glucuronidated bile acid excretion (HDCA-24G)
   ATP [cytosol] + H2O [cytosol] + Hyodeoxycholic acid-24glucuronide, HDCA-24G [cytosol] -> ADP [cytosol] + H+ [cytosol] + Pi [cytosol] + Hyodeoxycholic acid-24glucuronide, HDCA-24G [extracellular]
   Genes: ABCC2 or ABCB11 or ABCC3 or ABCG2
   Evidence: PMID 10529008, 25210150 Closed in the default model.

3463. Glucuronidated Compound Transport (HDCA-24G)
   Hyodeoxycholic acid-24glucuronide, HDCA-24G [cytosol] -> Hyodeoxycholic acid-24glucuronide, HDCA-24G [endoplasmic reticulum] Closed in the default model.

3464. Glucuronidated bile acid excretion (HDCA-6G)
   ATP [cytosol] + H2O [cytosol] + Hyodeoxycholic acid-6glucuronide, HDCA-6G [cytosol] -> ADP [cytosol] + H+ [cytosol] + Pi [cytosol] + Hyodeoxycholic acid-6glucuronide, HDCA-6G [extracellular]
   Genes: ABCC2 or ABCB11 or ABCC3 or ABCG2
   Evidence: PMID 10529008, 25210150 Closed in the default model.

3465. Glucuronidated Compound Transport (HDCA-6G)
   Hyodeoxycholic acid-6glucuronide, HDCA-6G [cytosol] -> Hyodeoxycholic acid-6glucuronide, HDCA-6G [endoplasmic reticulum] Closed in the default model.

3466. Glucuronidated bile acid excretion (LCA-24G)
   ATP [cytosol] + H2O [cytosol] + Lithocholic acid-24glucuronide, CDCA-24G [cytosol] -> ADP [cytosol] + H+ [cytosol] + Pi [cytosol] + Lithocholic acid-24glucuronide, CDCA-24G [extracellular]
   Genes: ABCC2 or ABCB11 or ABCC3 or ABCG2
   Evidence: PMID 10529008, 25210150 Closed in the default model.

3467. Glucuronidated Compound Transport (LCA-24G)
   Lithocholic acid-24glucuronide, CDCA-24G [cytosol] -> Lithocholic acid-24glucuronide, CDCA-24G [endoplasmic reticulum] Closed in the default model.

3468. Glucuronidated bile acid excretion (LCA-3G)
   ATP [cytosol] + H2O [cytosol] + Lithocholic acid-3glucuronide, CDCA-3G [cytosol] -> ADP [cytosol] + H+ [cytosol] + Pi [cytosol] + Lithocholic acid-3glucuronide, CDCA-3G [extracellular]
   Genes: ABCC2 or ABCB11 or ABCC3 or ABCG2
   Evidence: PMID 10529008, 25210150 Closed in the default model.

3469. Glucuronidated Compound Transport (LCA-3G)
   Lithocholic acid-3glucuronide, CDCA-3G [cytosol] -> Lithocholic acid-3glucuronide, CDCA-3G [endoplasmic reticulum] Closed in the default model.

3470. Bile salt transport (hyodeoxycholic acid)
   hyodeoxycholate [cytosol] -> hyodeoxycholate [endoplasmic reticulum]
   Evidence: PMID 15975683 Closed in the default model.

3471. 1A25HVITD2tm
   1-alpha,25-dihydroxyvitamin D2 [mitochondria] -> 1-alpha,25-dihydroxyvitamin D2 [cytosol] Closed in the default model.

3472. 1A25HVITD2t
   1-alpha,25-dihydroxyvitamin D2 [cytosol] -> 1-alpha,25-dihydroxyvitamin D2 [extracellular] Closed in the default model.

3473. DCMPtm
   dCMP [mitochondria] -> dCMP [cytosol] Closed in the default model.

3474. Htmi
   H+ [inner mitochondria] -> H+ [mitochondria]
   Genes: SLC25A14 or UCP1 or SLC25A27 or UCP3 or UCP2 Closed in the default model.

3475. MAR10023
   biomass [cytosol] -> biomass [extracellular]

3476. acyl-CoA pool transport (Cytosol to Peroxisome)
   acyl-CoA pool [cytosol] <-> acyl-CoA pool [peroxisome]

3477. TAG-chylomicron pool transport (Cytosol to Extracellular)
   TAG-chylomicron pool [cytosol] -> TAG-chylomicron pool [extracellular]

3478. TAG-chylomicron pool transport (Cytosol to Lysosome)
   TAG-chylomicron pool [cytosol] <-> TAG-chylomicron pool [lysosome]

3479. 1,2-diacylglycerol-LD-PC pool transport(Cytosol to Golgi apparatus)
   1,2-diacylglycerol-LD-PC pool [cytosol] -> 1,2-diacylglycerol-LD-PC pool [Golgi apparatus] Closed in the default model.

3480. 1,2-diacylglycerol-LD-PC pool transport(Cytosol to Nucleus)
   1,2-diacylglycerol-LD-PC pool [cytosol] -> 1,2-diacylglycerol-LD-PC pool [nucleus] Closed in the default model.

3481. 1,2-diacylglycerol-LD-PC pool transport(Cytosol to Extracellular)
   1,2-diacylglycerol-LD-PC pool [cytosol] -> 1,2-diacylglycerol-LD-PC pool [extracellular] Closed in the default model.

3482. 1,2-diacylglycerol-LD-PI pool transport(Cytosol to Extracellular)
   1,2-diacylglycerol-LD-PI pool [cytosol] <-> 1,2-diacylglycerol-LD-PI pool [nucleus]

3483. CDP-diacylglycerol-CL pool transport(Cytosol to Mitochondria)
   CDP-diacylglycerol-CL pool [cytosol] <-> CDP-diacylglycerol-CL pool [mitochondria]

3484. fatty acid-chylomicron pool transport(Cytosol to Extracellular)
   fatty acid-chylomicron pool [cytosol] -> fatty acid-chylomicron pool [extracellular] Closed in the default model.

3485. fatty acid-VLDL pool transport(Cytosol to Extracellular)
   fatty acid-VLDL pool [cytosol] -> fatty acid-VLDL pool [extracellular] Closed in the default model.

3486. phosphatidate-LD-PI pool transport(Cytosol to Mitochondria)
   phosphatidate-LD-PI pool [cytosol] -> phosphatidate-LD-PI pool [mitochondria] Closed in the default model.

3487. phosphatidate-LD-PI pool transport(Cytosol to Endoplasmic reticulum)
   phosphatidate-LD-PI pool [cytosol] <-> phosphatidate-LD-PI pool [endoplasmic reticulum]

3488. protein transport (Cytosol to Endoplasmic reticulum)
   [protein] [cytosol] <-> [protein] [endoplasmic reticulum]

3489. N-formyl-L-glutamate transport (Cytosol to Extracellular)
   N-formyl-L-glutamate [cytosol] -> N-formyl-L-glutamate [extracellular] Closed in the default model.

3490. MAR10100
   ATP [cytosol] + H2O [cytosol] + taurodehydrocholic acid [cytosol] -> ADP [cytosol] + H+ [cytosol] + Pi [cytosol] + taurodehydrocholic acid [extracellular]
   Genes: ABCB11 or ABCC3
   Evidence: PMID 17404808, 19498215 Closed in the default model.

3491. MAR10101
   ATP [cytosol] + H2O [cytosol] + taurohyocholic acid [cytosol] -> ADP [cytosol] + H+ [cytosol] + Pi [cytosol] + taurohyocholic acid [extracellular]
   Genes: ABCB11 or ABCC3
   Evidence: PMID 17404808, 19498215 Closed in the default model.

3492. MAR10102
   ATP [cytosol] + H2O [cytosol] + glycohyocholic acid [cytosol] -> ADP [cytosol] + H+ [cytosol] + Pi [cytosol] + glycohyocholic acid [extracellular]
   Genes: ABCB11 or ABCC3
   Evidence: PMID 17404808, 19498215 Closed in the default model.

3493. MAR10109
   ATP [cytosol] + H2O [cytosol] + glycodehydrocholic acid [cytosol] -> ADP [cytosol] + H+ [cytosol] + Pi [cytosol] + glycodehydrocholic acid [extracellular]
   Genes: ABCB11 or ABCC3
   Evidence: PMID 17404808, 19498215 Closed in the default model.

3494. MAR10117
   ATP [cytosol] + H2O [cytosol] + tauro-omega-muricholic acid [cytosol] -> ADP [cytosol] + H+ [cytosol] + Pi [cytosol] + tauro-omega-muricholic acid [extracellular]
   Genes: ABCB11 or ABCC3
   Evidence: PMID 17404808, 19498215 Closed in the default model.

3495. MAR10126
   ATP [cytosol] + H2O [cytosol] + glycohyodeoxycholic acid [cytosol] -> ADP [cytosol] + H+ [cytosol] + Pi [cytosol] + glycohyodeoxycholic acid [extracellular]
   Genes: ABCB11 or ABCC3
   Evidence: PMID 17404808, 19498215 Closed in the default model.

3496. MAR00025
   activation-ppara [nucleus] -> activation-ppara [cytosol]
   Genes: ME1 or TRIB3 or SULT2A1 or HMGCS1 or G0S2 or SLC27A1 or GLIPR1 or RGL1 or TNFRSF21 or TIAM2 or PLIN2 or NPAS2 or TXNRD1
   Evidence: PMID 12505311, 14999402, 19710929, 17604218, 16476485, 18288277, 16503871, 10529898, 11330046 Closed in the default model.

3497. MAR00030
   activation-ppara [cytosol] -> activation-ppara [nucleus]
   Genes: PDK4 or ABCB4 or FAS or SREBF1 or SCD or PLTP or SULT2A1 or CBX1 or CPT1A or APOA5 or EHHADH or ACADM or APOA1 or SLC27A1 or HMGCS2 or FADS2 or CD36 or MTTP or PLIN2 or FADS1 or ACSL1 or UGT2B4 or CPT2 or APOA2 or ACOX1 or FABP1 or ABCA1 or PLIN1 or PEX11A or SLC27A4 or GPD1 or ANGPTL4 or FASN or LPL or CIDEA or PNPLA2 or DGAT1 or PDIA2 or CYP4A11 or ACACA
   Evidence: PMID 12505311, 14999402, 19710929, 17604218, 16476485, 18288277, 16503871, 10529898, 11330046 Closed in the default model.

3498. MAR01592
   7alpha,12alpha-dihydroxycholest-4-en-3-one [endoplasmic reticulum] + ATP [endoplasmic reticulum] + H2O [endoplasmic reticulum] -> 7alpha,12alpha-dihydroxycholest-4-en-3-one [cytosol] + ADP [endoplasmic reticulum] + H+ [endoplasmic reticulum] + Pi [endoplasmic reticulum]
   Evidence: PMID 12543708 Closed in the default model.

3499. MAR01593
   7alpha,12alpha-dihydroxycholest-4-en-3-one [cytosol] -> 7alpha,12alpha-dihydroxycholest-4-en-3-one [endoplasmic reticulum]
   Evidence: PMID 12543708 Closed in the default model.

3500. Transport of 7Alpha, 12Alpha-Dihydroxycholest-4-En-3-One, Active Transport
   7alpha,12alpha-dihydroxycholest-4-en-3-one [cytosol] + ATP [cytosol] + H2O [cytosol] -> ADP [cytosol] + H+ [cytosol] + Pi [cytosol] + 7alpha,12alpha-dihydroxycholest-4-en-3-one [extracellular]
   Genes: ABCB11 or ABCC3 or ABCC11
   Evidence: PMID 19498215 Closed in the default model.

3501. MAR09581
   guanidine [cytosol] -> guanidine [extracellular]
   Genes: SLC22A3 or SLC22A1 Closed in the default model.

3502. MAR09582
   guanidine [extracellular] + H+ [extracellular] -> guanidine [cytosol] + H+ [cytosol]
   Genes: SLC47A1 or SLC47A2 Closed in the default model.

3503. MAR09583
   metformin [cytosol] -> metformin [extracellular]
   Genes: SLC22A2 or SLC22A1 Closed in the default model.

3504. MAR09584
   H+ [extracellular] + metformin [extracellular] -> H+ [cytosol] + metformin [cytosol]
   Genes: SLC47A1 or SLC47A2 Closed in the default model.

3505. MAR00018
   cholesterol [cytosol] <-> cholesterol [extracellular]
   Genes: NPC1L1

3506. MAR00019
   cholesterol-ester pool [extracellular] -> cholesterol-ester pool [lysosome]
   Genes: SCARB1 Closed in the default model.

3507. MAR03597
   cholesterol-ester pool [lysosome] -> cholesterol-ester pool [endoplasmic reticulum]

3508. MAR00020
   cholesterol-ester pool [cytosol] <-> cholesterol-ester pool [endoplasmic reticulum]

3509. MAR00444
   glycerol [cytosol] -> glycerol [extracellular]
   Genes: AQP7 or AQP3 or AQP7B
   Evidence: PMID 9124577 Closed in the default model.

3510. Water And Glycerol Transport by Aqp
   glycerol [extracellular] + H2O [extracellular] <-> glycerol [cytosol] + H2O [cytosol]
   Genes: AQP9 or AQP10 or AQP7 or AQP3

3511. MAR00446
   glycerol [cytosol] -> glycerol [mitochondria]
   Evidence: PMID 9124577 Closed in the default model.

3512. MAR00469
   ATP [cytosol] + H2O [cytosol] + PE-LD pool [cytosol] -> ADP [cytosol] + H+ [cytosol] + PE-LD pool [extracellular] + Pi [cytosol]
   Evidence: PMID 12663868, 16622704, 17404808 Closed in the default model.

3513. Phosphatidylethanolamine Flippase, EC 3.6.3.1
   ATP [cytosol] + H2O [cytosol] + PE-LD pool [extracellular] -> ADP [cytosol] + H+ [cytosol] + PE-LD pool [cytosol] + Pi [cytosol]
   Genes: ABCB4 or ATP8A1 or ATP10A
   Evidence: PMID 10198212, 10856717, 11353404 Closed in the default model.

3514. MAR08528
   PE-LD pool [cytosol] -> PE-LD pool [mitochondria] Closed in the default model.

3515. MAR00464
   PE-LD pool [cytosol] -> PE-LD pool [endoplasmic reticulum] Closed in the default model.

3516. Phosphatidylethanolamine Flippase, EC 3.6.3.1
   ATP [cytosol] + H2O [cytosol] + PE-LD pool [cytosol] -> ADP [cytosol] + H+ [cytosol] + PE-LD pool [mitochondria] + Pi [cytosol]
   Genes: ATP8A1 or ATP10A
   Evidence: PMID 10198212, 10856717, 11353404 Closed in the default model.

3517. Phosphatidylethanolamine Transport, EC 2.3.1.12
   PE-LD pool [extracellular] -> PE-LD pool [cytosol]
   Evidence: PMID 11591435, 12814641, 15599942, 1679347, 7487879, 8188243 Closed in the default model.

3518. MAR01910
   ATP [endoplasmic reticulum] + cholesterol [endoplasmic reticulum] + H2O [endoplasmic reticulum] -> ADP [endoplasmic reticulum] + cholesterol [cytosol] + H+ [endoplasmic reticulum] + Pi [endoplasmic reticulum]
   Evidence: PMID 15209530 Closed in the default model.

3519. MAR01911
   ATP [cytosol] + cholesterol [cytosol] + H2O [cytosol] -> ADP [cytosol] + cholesterol [extracellular] + H+ [cytosol] + Pi [cytosol]
   Genes: (ABCG5 and ABCG8) or ABCA1 or ABCG1
   Evidence: PMID 12663868, 16622704, 17404808 Closed in the default model.

3520. MAR01919, EC 2.8.2.2
   cholesterol + PAPS -> cholesterol-sulfate + H+ + PAP  (cytosol)
   Genes: SULT2B1 or SULT1A3

3521. MAR07949
   cholesterol-sulfate [cytosol] -> cholesterol-sulfate [endoplasmic reticulum] Closed in the default model.

3522. Transport of Cholesterol Sulfate, Extracellular Space, within Lipoproteins
   cholesterol-sulfate [cytosol] -> cholesterol-sulfate [extracellular]
   Evidence: PMID 10998465

3523. MAR01915
   cholesterol [cytosol] -> cholesterol [mitochondria] Closed in the default model.

3524. MAR05046
   cholesterol [lysosome] <-> cholesterol [mitochondria]
   Genes: STARD3

3525. Cholesterol Intracellular Transport
   cholesterol [endoplasmic reticulum] <-> cholesterol [mitochondria]
   Evidence: PMID 12370263, 12770731

3526. MAR01917
   cholesterol [cytosol] -> cholesterol [lysosome]
   Genes: HDLBP or NPC1 Closed in the default model.

3527. MAR05045
   cholesterol [lysosome] -> cholesterol [endoplasmic reticulum] Closed in the default model.

3528. MAR01530
   cholesterol [cytosol] <-> cholesterol [endoplasmic reticulum]

3529. ATP-Binding Cassette (ABC) Tcdb:3.A.1.204.5
   ATP [endoplasmic reticulum] + cholesterol [endoplasmic reticulum] + H2O [endoplasmic reticulum] -> ADP [endoplasmic reticulum] + cholesterol [extracellular] + H+ [endoplasmic reticulum] + Pi [endoplasmic reticulum]
   Genes: ABCG5 and ABCG8
   Evidence: PMID 15209530 Closed in the default model.

3530. MAR01916
   cholesterol [cytosol] -> cholesterol [Golgi apparatus]
   Genes: HDLBP or NPC1 Closed in the default model.

3531. MAR08661
   ATP [cytosol] + cholesterol [Golgi apparatus] + H2O [cytosol] -> ADP [cytosol] + cholesterol [cytosol] + H+ [cytosol] + Pi [cytosol]
   Genes: ABCA1 Closed in the default model.

3532. MAR04321
   fructose [cytosol] <-> fructose [extracellular]
   Genes: SLC2A9 or SLC2A11 or SLC2A8 or SLC2A5 or SLC2A2 or SLC2A7
   Evidence: PMID 12750891

3533. MAR08872
   fructose [extracellular] + Na+ [extracellular] -> fructose [cytosol] + Na+ [cytosol]
   Genes: SLC5A9 Closed in the default model.

3534. MAR04844, EC 2.3.1.85
   adenosine [cytosol] + inosine [extracellular] -> adenosine [extracellular] + inosine [cytosol]
   Genes: FASN
   Evidence: PMID 1550832, 8438778 Closed in the default model.

3535. MAR04845
   adenosine [extracellular] + Na+ [extracellular] -> adenosine [cytosol] + Na+ [cytosol]
   Genes: SLC28A2 or SLC28A1 or SLC28A3
   Evidence: PMID 12856181, 10772724 Closed in the default model.

3536. MAR05032
   adenosine [cytosol] -> adenosine [extracellular]
   Genes: SLC29A1 or SLC29A4 or SLC29A2
   Evidence: PMID 12838422, 12006583, 14747464, 16595656, 17187757, 17279066, 7479738 Closed in the default model.

3537. MAR06355
   adenosine [extracellular] + 2 Na+ [extracellular] -> adenosine [cytosol] + 2 Na+ [cytosol]
   Genes: SLC28A3
   Evidence: PMID 12856181 Closed in the default model.

3538. MAR05031
   adenosine [cytosol] -> adenosine [mitochondria]
   Genes: SLC29A1
   Evidence: PMID 12838422, 12006583, 14747464, 16595656, 17187757, 17279066, 7479738 Closed in the default model.

3539. MAR07714
   adenosine [cytosol] -> adenosine [lysosome]
   Genes: SLC29A3 Closed in the default model.

3540. Adenosine Transport Cnt3
   adenosine [extracellular] + H+ [extracellular] -> adenosine [cytosol] + H+ [cytosol]
   Genes: SLC29A4 or SLC28A3 Closed in the default model.

3541. MAR05042
   inosine [cytosol] -> inosine [extracellular]
   Genes: SLC29A1 or SLC29A2
   Evidence: PMID 12838422, 12006583, 14747464, 16595656, 17187757, 17279066, 7479738 Closed in the default model.

3542. MAR06353
   inosine [extracellular] + Na+ [extracellular] -> inosine [cytosol] + Na+ [cytosol]
   Genes: SLC28A2 or SLC28A3
   Evidence: PMID 12856181, 10772724 Closed in the default model.

3543. MAR06357
   inosine [extracellular] + 2 Na+ [extracellular] -> inosine [cytosol] + 2 Na+ [cytosol]
   Genes: SLC28A3
   Evidence: PMID 12856181 Closed in the default model.

3544. Inosine Transport in via Proton Symport, Reversible
   H+ [extracellular] + inosine [extracellular] -> H+ [cytosol] + inosine [cytosol]
   Genes: SLC28A3 Closed in the default model.

3545. MAR04861
   inositol [cytosol] -> inositol [extracellular]
   Genes: SLC2A13
   Evidence: PMID 10785372, 1313850, 1992775, 3085711, 7822436, 8240303 Closed in the default model.

3546. MAR08911
   inositol [extracellular] + Na+ [extracellular] -> inositol [cytosol] + Na+ [cytosol]
   Genes: SLC5A3 Closed in the default model.

3547. MAR04860
   inositol [cytosol] -> inositol [endoplasmic reticulum]
   Evidence: PMID 10785372, 1313850, 1992775, 3085711, 7822436, 8240303 Closed in the default model.

3548. MAR08912
   inositol [extracellular] + 2 Na+ [extracellular] -> inositol [cytosol] + 2 Na+ [cytosol]
   Genes: SLC5A11 or SLC5A3

3549. MAR09611
   H+ [extracellular] + inositol [extracellular] -> H+ [cytosol] + inositol [cytosol]
   Genes: SLC2A13 Closed in the default model.

3550. MAR04958
   ribose [cytosol] <-> ribose [extracellular]
   Evidence: PMID 15234337

3551. Ribose Transport in via Proton Symporter
   H+ [extracellular] + ribose [extracellular] -> H+ [cytosol] + ribose [cytosol]
   Evidence: PMID 15234337 Closed in the default model.

3552. MAR04983
   Na+ [extracellular] + thymidine [extracellular] -> Na+ [cytosol] + thymidine [cytosol]
   Genes: SLC28A1
   Evidence: PMID 12856181, 10772724 Closed in the default model.

3553. MAR05034
   thymidine [cytosol] <-> thymidine [extracellular]
   Genes: SLC29A1 or SLC29A2
   Evidence: PMID 12838422, 12006583, 14747464, 16595656, 17187757, 17279066, 7479738

3554. MAR06356
   2 Na+ [extracellular] + thymidine [extracellular] -> 2 Na+ [cytosol] + thymidine [cytosol]
   Genes: SLC28A3
   Evidence: PMID 12856181 Closed in the default model.

3555. MAR05033
   thymidine [cytosol] <-> thymidine [mitochondria]
   Genes: SLC29A1
   Evidence: PMID 12838422, 12006583, 14747464, 16595656, 17187757, 17279066, 7479738

3556. MAR07726
   thymidine [cytosol] -> thymidine [lysosome]
   Genes: SLC29A3 Closed in the default model.

3557. Thymidine Transport in via Proton Symport Reversible
   H+ [extracellular] + thymidine [extracellular] -> H+ [cytosol] + thymidine [cytosol]
   Genes: SLC28A3 Closed in the default model.

3558. MAR04989
   nicotinate [cytosol] -> nicotinate [extracellular]
   Evidence: PMID 17928533 Closed in the default model.

3559. Transport of Nicotinate
   H+ [extracellular] + nicotinate [extracellular] -> H+ [cytosol] + nicotinate [cytosol]
   Genes: SLC22A13
   Evidence: PMID 18411268, 15728713 Closed in the default model.

3560. Nicotinate Transport by Smct1
   Na+ [extracellular] + nicotinate [extracellular] <-> Na+ [cytosol] + nicotinate [cytosol]
   Genes: SLC5A8

3561. MAR04992
   creatine [cytosol] <-> creatine [extracellular]
   Genes: SLC6A8
   Evidence: PMID 11165387, 12110547, 12145274, 15918910, 3896131, 9386672

3562. MAR08429
   creatine [extracellular] + 2 Na+ [extracellular] -> creatine [cytosol] + 2 Na+ [cytosol]
   Genes: SLC6A8 Closed in the default model.

3563. MAR08428
   creatine [cytosol] -> creatine [mitochondria] Closed in the default model.

3564. MAR05003
   cytidine [cytosol] -> cytidine [extracellular]
   Genes: SLC29A1 or SLC29A2
   Evidence: PMID 12838422, 12006583, 14747464, 16595656, 17187757, 17279066, 7479738 Closed in the default model.

3565. MAR05038
   cytidine [extracellular] + Na+ [extracellular] -> cytidine [cytosol] + Na+ [cytosol]
   Genes: SLC28A1
   Evidence: PMID 12856181, 10772724 Closed in the default model.

3566. MAR07723
   cytidine [cytosol] -> cytidine [mitochondria]
   Genes: SLC29A1 Closed in the default model.

3567. MAR08447
   cytidine [cytosol] -> cytidine [nucleus] Closed in the default model.

3568. MAR07722
   cytidine [cytosol] -> cytidine [lysosome]
   Genes: SLC29A3 Closed in the default model.

3569. MAR06361
   cytidine [extracellular] + 2 Na+ [extracellular] -> cytidine [cytosol] + 2 Na+ [cytosol]
   Genes: SLC28A3
   Evidence: PMID 12856181

3570. Cytidine Transport in via Proton Symport, Reversible
   cytidine [extracellular] + H+ [extracellular] -> cytidine [cytosol] + H+ [cytosol]
   Genes: SLC28A3 Closed in the default model.